The Consensus Genome-Scale Metabolic Model of Yeast (SystemsBioinformatics/pub-data): AGE-RAGE signaling pathway in diabetic complications
Organism: Saccharomyces cerevisiae S288C
16 reactions and 1 gene.

1. PI 4,5-P2 phospholipase C (1-16:0, 2-16:1), cytoplasm, EC 3.1.4.11
   H2O + 1-phosphatidyl-1D-myo-inositol 4,5-bisphosphate (1-16:0, 2-16:1) → 6 H+ + diglyceride (1-16:0, 2-16:1) + 1D-myo-inositol 1,4,5-trisphosphate  (cytoplasm)
   Genes: PLC1
   Note: NOTES: model.S(601,1756) curated (PR #222)

2. PI 4,5-P2 phospholipase C (1-16:1, 2-16:1), cytoplasm, EC 3.1.4.11
   H2O + 1-phosphatidyl-1D-myo-inositol 4,5-bisphosphate (1-16:1, 2-16:1) → 6 H+ + 1D-myo-inositol 1,4,5-trisphosphate + diglyceride (1-16:1, 2-16:1)  (cytoplasm)
   Genes: PLC1
   Note: NOTES: model.S(601,1757) curated (PR #222)

3. PI 4,5-P2 phospholipase C (1-18:0, 2-16:1), cytoplasm, EC 3.1.4.11
   H2O + 1-phosphatidyl-1D-myo-inositol 4,5-bisphosphate (1-18:0, 2-16:1) → 6 H+ + 1D-myo-inositol 1,4,5-trisphosphate + diglyceride (1-18:0, 2-16:1)  (cytoplasm)
   Genes: PLC1
   Note: NOTES: model.S(601,1758) curated (PR #222)

4. PI 4,5-P2 phospholipase C (1-18:1, 2-16:1), cytoplasm, EC 3.1.4.11
   H2O + 1-phosphatidyl-1D-myo-inositol 4,5-bisphosphate (1-18:1, 2-16:1) → 6 H+ + 1D-myo-inositol 1,4,5-trisphosphate + diglyceride (1-18:1, 2-16:1)  (cytoplasm)
   Genes: PLC1
   Note: NOTES: model.S(601,1759) curated (PR #222)

5. PI 4,5-P2 phospholipase C (1-16:0, 2-18:1), cytoplasm, EC 3.1.4.11
   H2O + 1-phosphatidyl-1D-myo-inositol 4,5-bisphosphate (1-16:0, 2-18:1) → 6 H+ + 1D-myo-inositol 1,4,5-trisphosphate + diglyceride (1-16:0, 2-18:1)  (cytoplasm)
   Genes: PLC1
   Note: NOTES: model.S(601,1760) curated (PR #222)

6. PI 4,5-P2 phospholipase C (1-16:1, 2-18:1), cytoplasm, EC 3.1.4.11
   H2O + 1-phosphatidyl-1D-myo-inositol 4,5-bisphosphate (1-16:1, 2-18:1) → 6 H+ + 1D-myo-inositol 1,4,5-trisphosphate + diglyceride (1-16:1, 2-18:1)  (cytoplasm)
   Genes: PLC1
   Note: NOTES: model.S(601,1761) curated (PR #222)

7. PI 4,5-P2 phospholipase C (1-18:0, 2-18:1), cytoplasm, EC 3.1.4.11
   H2O + 1-phosphatidyl-1D-myo-inositol 4,5-bisphosphate (1-18:0, 2-18:1) → 6 H+ + 1D-myo-inositol 1,4,5-trisphosphate + diglyceride (1-18:0, 2-18:1)  (cytoplasm)
   Genes: PLC1
   Note: NOTES: model.S(601,1762) curated (PR #222)

8. PI 4,5-P2 phospholipase C (1-18:1, 2-18:1), cytoplasm, EC 3.1.4.11
   H2O + 1-phosphatidyl-1D-myo-inositol 4,5-bisphosphate (1-18:1, 2-18:1) → 6 H+ + 1D-myo-inositol 1,4,5-trisphosphate + diglyceride (1-18:1, 2-18:1)  (cytoplasm)
   Genes: PLC1
   Note: NOTES: model.S(601,1763) curated (PR #222)

9. PI 4,5-P2 phospholipase C (1-16:0, 2-16:1), nucleus, EC 3.1.4.11
   H2O + 1-phosphatidyl-1D-myo-inositol 4,5-bisphosphate (1-16:0, 2-16:1) → 1D-myo-inositol 1,4,5-trisphosphate + 6 H+ + diglyceride (1-16:0, 2-16:1)  (nucleus)
   Genes: PLC1
   Note: NOTES: model.S(607,1764) curated (PR #222)

10. PI 4,5-P2 phospholipase C (1-16:1, 2-16:1), nucleus, EC 3.1.4.11
   H2O + 1-phosphatidyl-1D-myo-inositol 4,5-bisphosphate (1-16:1, 2-16:1) → 1D-myo-inositol 1,4,5-trisphosphate + 6 H+ + diglyceride (1-16:1, 2-16:1)  (nucleus)
   Genes: PLC1
   Note: NOTES: model.S(607,1765) curated (PR #222)

11. PI 4,5-P2 phospholipase C (1-18:0, 2-16:1), nucleus, EC 3.1.4.11
   H2O + 1-phosphatidyl-1D-myo-inositol 4,5-bisphosphate (1-18:0, 2-16:1) → 1D-myo-inositol 1,4,5-trisphosphate + 6 H+ + diglyceride (1-18:0, 2-16:1)  (nucleus)
   Genes: PLC1
   Note: NOTES: model.S(607,1766) curated (PR #222)

12. PI 4,5-P2 phospholipase C (1-18:1, 2-16:1), nucleus, EC 3.1.4.11
   H2O + 1-phosphatidyl-1D-myo-inositol 4,5-bisphosphate (1-18:1, 2-16:1) → 1D-myo-inositol 1,4,5-trisphosphate + 6 H+ + diglyceride (1-18:1, 2-16:1)  (nucleus)
   Genes: PLC1
   Note: NOTES: model.S(607,1767) curated (PR #222)

13. PI 4,5-P2 phospholipase C (1-16:0, 2-18:1), nucleus, EC 3.1.4.11
   H2O + 1-phosphatidyl-1D-myo-inositol 4,5-bisphosphate (1-16:0, 2-18:1) → 1D-myo-inositol 1,4,5-trisphosphate + 6 H+ + diglyceride (1-16:0, 2-18:1)  (nucleus)
   Genes: PLC1
   Note: NOTES: model.S(607,1768) curated (PR #222)

14. PI 4,5-P2 phospholipase C (1-16:1, 2-18:1), nucleus, EC 3.1.4.11
   H2O + 1-phosphatidyl-1D-myo-inositol 4,5-bisphosphate (1-16:1, 2-18:1) → 1D-myo-inositol 1,4,5-trisphosphate + 6 H+ + diglyceride (1-16:1, 2-18:1)  (nucleus)
   Genes: PLC1
   Note: NOTES: model.S(607,1769) curated (PR #222)

15. PI 4,5-P2 phospholipase C (1-18:0, 2-18:1), nucleus, EC 3.1.4.11
   H2O + 1-phosphatidyl-1D-myo-inositol 4,5-bisphosphate (1-18:0, 2-18:1) → 1D-myo-inositol 1,4,5-trisphosphate + 6 H+ + diglyceride (1-18:0, 2-18:1)  (nucleus)
   Genes: PLC1
   Note: NOTES: model.S(607,1770) curated (PR #222)

16. PI 4,5-P2 phospholipase C (1-18:1, 2-18:1), nucleus, EC 3.1.4.11
   H2O + 1-phosphatidyl-1D-myo-inositol 4,5-bisphosphate (1-18:1, 2-18:1) → 1D-myo-inositol 1,4,5-trisphosphate + 6 H+ + diglyceride (1-18:1, 2-18:1)  (nucleus)
   Genes: PLC1
   Note: NOTES: model.S(607,1771) curated (PR #222)